Microbial metabolism in diverse environments - Citrobacter telavivensis (part 1 of 3)
KEGG pathway ctel01120
Organism: Citrobacter telavivensis (Prokaryotes > Bacteria > Enterobacteria > Citrobacter)
Projected from a reference pathway through KEGG orthologs, so not all of it need apply to this organism.
Class: Pathway map

Pentose phosphate pathway (Pentose phosphate cycle) (module M00004, complete in this genome):
(1) beta-D-Glucose 6-phosphate <=> D-Glucono-1,5-lactone 6-phosphate. beta-D-Glucose 6-phosphate + NADP+ <=> D-Glucono-1,5-lactone 6-phosphate + NADPH + H+ (R02736, EC 1.1.1.363, 1.1.1.49). Catalysed by glucose-6-phosphate 1-dehydrogenase: zwf (GBC03_15495). Alternatively: beta-D-Glucose 6-phosphate + NAD+ <=> D-Glucono-1,5-lactone 6-phosphate + NADH + H+ (R10907, EC 1.1.1.363). Catalysed by glucose-6-phosphate 1-dehydrogenase: zwf.
(2) D-Glucono-1,5-lactone 6-phosphate <=> 6-Phospho-D-gluconate. D-Glucono-1,5-lactone 6-phosphate + H2O <=> 6-Phospho-D-gluconate (R02035, EC 3.1.1.31). Catalysed by 6-phosphogluconolactonase: GBC03_21760.
(3) 6-Phospho-D-gluconate <=> D-Ribulose 5-phosphate. 6-Phospho-D-gluconate + NADP+ <=> D-Ribulose 5-phosphate + CO2 + NADPH + H+ (R01528, EC 1.1.1.44). Catalysed by 6-phosphogluconate dehydrogenase: gndA (GBC03_14080). Alternatively: 6-Phospho-D-gluconate + NAD+ <=> D-Ribulose 5-phosphate + CO2 + NADH + H+ (R10221, EC 1.1.1.343). Catalysed by 6-phosphogluconate dehydrogenase: gndA.
(4) D-Ribulose 5-phosphate <=> D-Xylulose 5-phosphate (R01529, EC 5.1.3.1). Catalysed by ribulose-phosphate 3-epimerase: GBC03_02560, GBC03_08045.
(5) From the product of step 3: D-Ribulose 5-phosphate <=> D-Ribose 5-phosphate. D-Ribose 5-phosphate <=> D-Ribulose 5-phosphate (R01056, EC 5.3.1.6). Catalysed by ribose 5-phosphate isomerase A: rpiA (GBC03_08690); ribose 5-phosphate isomerase B: rpiB (GBC03_15800).
(6) D-Ribose 5-phosphate + D-Xylulose 5-phosphate <=> Sedoheptulose 7-phosphate + D-Glyceraldehyde 3-phosphate. Sedoheptulose 7-phosphate + D-Glyceraldehyde 3-phosphate <=> D-Ribose 5-phosphate + D-Xylulose 5-phosphate (R01641, EC 2.2.1.1). Catalysed by transketolase: tkt (GBC03_11680), GBC03_12850, GBC03_12855, GBC03_21010, GBC03_21015, GBC03_23025, GBC03_23030, tkt (GBC03_26035).
(7) Sedoheptulose 7-phosphate + D-Glyceraldehyde 3-phosphate <=> D-Erythrose 4-phosphate + D-Fructose 6-phosphate (R08575, EC 2.2.1.2). Catalysed by transaldolase: tal (GBC03_11685), tal (GBC03_25815).
(8) D-Erythrose 4-phosphate + D-Xylulose 5-phosphate <=> D-Fructose 6-phosphate + D-Glyceraldehyde 3-phosphate. D-Fructose 6-phosphate + D-Glyceraldehyde 3-phosphate <=> D-Erythrose 4-phosphate + D-Xylulose 5-phosphate (R01067, EC 2.2.1.1). Catalysed by transketolase: tkt, GBC03_12850, GBC03_12855, GBC03_21010, GBC03_21015, GBC03_23025, GBC03_23030.
(9) D-Fructose 6-phosphate <=> alpha-D-Glucose 6-phosphate. alpha-D-Glucose 6-phosphate <=> D-Fructose 6-phosphate (R13199, EC 5.3.1.9). Catalysed by glucose-6-phosphate isomerase: GBC03_06460; glucose-6-phosphate isomerase, archaeal: GBC03_25720, GBC03_25725.
(10) alpha-D-Glucose 6-phosphate <=> beta-D-Glucose 6-phosphate (R02739, EC 5.1.3.15, 5.3.1.9). Catalysed by glucose-6-phosphate 1-epimerase: GBC03_08370, GBC03_18995; glucose-6-phosphate isomerase: GBC03_06460; glucose-6-phosphate isomerase, archaeal: GBC03_25720, GBC03_25725.

Benzoate degradation, benzoate => catechol / methylbenzoate => methylcatechol (module M00551, complete in this genome):
(1) Benzoate <=> (1R,6S)-1,6-Dihydroxycyclohexa-2,4-diene-1-carboxylate. Benzoate + NADH + H+ + Oxygen <=> (1R,6S)-1,6-Dihydroxycyclohexa-2,4-diene-1-carboxylate + NAD+ (R05621, EC 1.14.12.10). Catalysed by benzoate/toluate 1,2-dioxygenase subunit alpha: GBC03_17300; benzoate/toluate 1,2-dioxygenase subunit beta: benB (GBC03_17305).
(2) (1R,6S)-1,6-Dihydroxycyclohexa-2,4-diene-1-carboxylate <=> Catechol. (1R,6S)-1,6-Dihydroxycyclohexa-2,4-diene-1-carboxylate + NAD+ <=> Catechol + NADH + CO2 + H+ (R00813, EC 1.3.1.25). Catalysed by dihydroxycyclohexadiene carboxylate dehydrogenase: GBC03_17315.
(3) New starting compound: Toluate <=> cis-1,2-Dihydroxy-4-methylcyclohexa-3,5-diene-1-carboxylate. Toluate + Oxygen + NADH + H+ <=> cis-1,2-Dihydroxy-4-methylcyclohexa-3,5-diene-1-carboxylate + NAD+ (R05290, EC 1.14.12.-). Catalysed by benzoate/toluate 1,2-dioxygenase subunit alpha: GBC03_17300; benzoate/toluate 1,2-dioxygenase subunit beta: benB.
(4) cis-1,2-Dihydroxy-4-methylcyclohexa-3,5-diene-1-carboxylate <=> 4-Methylcatechol. cis-1,2-Dihydroxy-4-methylcyclohexa-3,5-diene-1-carboxylate + NAD+ <=> 4-Methylcatechol + CO2 + NADH + H+ (R05292, EC 1.3.1.67). Catalysed by dihydroxycyclohexadiene carboxylate dehydrogenase: GBC03_17315.
(5) New starting compound: o-Toluate <=> 1,2-Dihydroxy-6-methylcyclohexa-3,5-dienecarboxylate. o-Toluate + Oxygen + NADH + H+ <=> 1,2-Dihydroxy-6-methylcyclohexa-3,5-dienecarboxylate + NAD+ (R05428, EC 1.14.12.-). Catalysed by benzoate/toluate 1,2-dioxygenase subunit alpha: GBC03_17300; benzoate/toluate 1,2-dioxygenase subunit beta: benB.
(6) 1,2-Dihydroxy-6-methylcyclohexa-3,5-dienecarboxylate <=> 2,3-Dihydroxytoluene. 1,2-Dihydroxy-6-methylcyclohexa-3,5-dienecarboxylate + NAD+ <=> 2,3-Dihydroxytoluene + NADH + CO2 + H+ (R05314, EC 1.3.1.68). Catalysed by dihydroxycyclohexadiene carboxylate dehydrogenase: GBC03_17315.
(7) New starting compound: m-Methylbenzoate <=> 1,6-Dihydroxy-5-methylcyclohexa-2,4-dienecarboxylate. m-Methylbenzoate + NADH + Oxygen + H+ <=> 1,6-Dihydroxy-5-methylcyclohexa-2,4-dienecarboxylate + NAD+ (R05665, EC 1.14.12.-). Catalysed by benzoate/toluate 1,2-dioxygenase subunit alpha: GBC03_17300; benzoate/toluate 1,2-dioxygenase subunit beta: benB.
(8) 1,6-Dihydroxy-5-methylcyclohexa-2,4-dienecarboxylate <=> 2,3-Dihydroxytoluene. 1,6-Dihydroxy-5-methylcyclohexa-2,4-dienecarboxylate + NAD+ <=> 2,3-Dihydroxytoluene + CO2 + NADH + H+ (R05309, EC 1.3.1.-). Catalysed by dihydroxycyclohexadiene carboxylate dehydrogenase: GBC03_17315.

Lysine degradation, bacteria, L-lysine => succinate (module M00956, complete in this genome):
(1) L-Lysine <=> Cadaverine. L-Lysine <=> Cadaverine + CO2 (R00462, EC 4.1.1.18). Catalysed by lysine decarboxylase: ldcC (GBC03_24895).
(2) Cadaverine <=> 5-Aminopentanal. Cadaverine + 2-Oxoglutarate <=> 5-Aminopentanal + L-Glutamate (R12214, EC 2.6.1.82). Catalysed by putrescine aminotransferase: ygjG (GBC03_27585).
(3) 5-Aminopentanal <=> 5-Aminopentanoate. 5-Aminopentanal + NAD+ + H2O <=> 5-Aminopentanoate + NADH + H+ (R12215, EC 1.2.1.19). Catalysed by aminobutyraldehyde dehydrogenase: patD (GBC03_17105).
(4) 5-Aminopentanoate <=> 5-Oxopentanoate. 5-Aminopentanoate + 2-Oxoglutarate <=> 5-Oxopentanoate + L-Glutamate (R02274, EC 2.6.1.48). Catalysed by 4-aminobutyrate aminotransferase / (S)-3-amino-2-methylpropionate transaminase / 5-aminovalerate transaminase: gabT (GBC03_10265).
(5) 5-Oxopentanoate <=> Glutarate. 5-Oxopentanoate + NAD+ + H2O <=> Glutarate + NADH + H+ (R02401, EC 1.2.1.20). Catalysed by succinate-semialdehyde dehydrogenase / glutarate-semialdehyde dehydrogenase: gabD (GBC03_10270), GBC03_28395.
(6) Glutarate + 2-Oxoglutarate <=> (S)-2-Hydroxyglutarate + Succinate. Glutarate + 2-Oxoglutarate + Oxygen <=> (S)-2-Hydroxyglutarate + Succinate + CO2 (R12216, EC 1.14.11.64). Catalysed by glutarate dioxygenase: csiD (GBC03_10280).
(7) (S)-2-Hydroxyglutarate <=> 2-Oxoglutarate. (S)-2-Hydroxyglutarate + Quinone <=> 2-Oxoglutarate + Hydroquinone (R12217, EC 1.1.5.13). Catalysed by (S)-2-hydroxyglutarate dehydrogenase: lhgO (GBC03_10275).

Methylcitrate cycle (module M00982, complete in this genome):
(1) Oxaloacetate + Propanoyl-CoA <=> 2-Methylcitrate. 2-Methylcitrate + CoA <=> Propanoyl-CoA + Oxaloacetate + H2O (R00931, EC 2.3.3.5). Catalysed by 2-methylcitrate synthase: prpC (GBC03_24280).
(2) 2-Methylcitrate <=> 2-Methyl-trans-aconitate. Reaction R11263. No gene is listed for this step.
(3) 2-Methyl-trans-aconitate <=> (Z)-But-2-ene-1,2,3-tricarboxylate. Reaction R11264. No gene is listed for this step.
* Alternative to steps 2-3: 2-Methylcitrate <=> (Z)-But-2-ene-1,2,3-tricarboxylate. 2-Methylcitrate <=> (Z)-But-2-ene-1,2,3-tricarboxylate + H2O (R04424, EC 4.2.1.79). Catalysed by 2-methylcitrate dehydratase: GBC03_24275.
(4) (Z)-But-2-ene-1,2,3-tricarboxylate <=> (2S,3R)-3-Hydroxybutane-1,2,3-tricarboxylate. (2S,3R)-3-Hydroxybutane-1,2,3-tricarboxylate <=> (Z)-But-2-ene-1,2,3-tricarboxylate + H2O (R04425, EC 4.2.1.99). Catalysed by aconitate hydratase 2 / 2-methylisocitrate dehydratase: acnB (GBC03_25235); aconitate hydratase A / 2-methylisocitrate dehydratase: acnA (GBC03_16465).
(5) (2S,3R)-3-Hydroxybutane-1,2,3-tricarboxylate <=> Succinate. (2S,3R)-3-Hydroxybutane-1,2,3-tricarboxylate <=> Pyruvate + Succinate (R00409, EC 4.1.3.30). Catalysed by isocitrate/methylisocitrate lyase: aceA (GBC03_06300); methylisocitrate lyase: prpB (GBC03_24285).
(6) Succinate <=> Fumarate. Quinone + Succinate <=> Hydroquinone + Fumarate (R02164, EC 1.3.5.1). Catalysed by succinate dehydrogenase flavoprotein subunit: sdhA (GBC03_22380); succinate dehydrogenase iron-sulfur subunit: sdhB (GBC03_22375); succinate dehydrogenase cytochrome b subunit: sdhC (GBC03_22390); succinate dehydrogenase membrane anchor subunit: sdhD (GBC03_22385); succinate dehydrogenase flavoprotein subunit: frdA (GBC03_07255); succinate dehydrogenase iron-sulfur subunit: GBC03_07250; succinate dehydrogenase subunit C: frdC (GBC03_07245); succinate dehydrogenase subunit D: frdD (GBC03_07240).
(7) Fumarate <=> (S)-Malate. (S)-Malate <=> Fumarate + H2O (R01082, EC 4.2.1.2). Catalysed by fumarate hydratase D: fumD (GBC03_18365); fumarate hydratase, class I: GBC03_06940, GBC03_17990, GBC03_22010; fumarate hydratase, class II: fumC (GBC03_17985); fumarate hydratase E: GBC03_26010.
(8) (S)-Malate <=> Oxaloacetate. (S)-Malate + NAD+ <=> Oxaloacetate + NADH + H+ (R00342, EC 1.1.1.37). Catalysed by malate dehydrogenase: mdh (GBC03_28375). Alternatively: (S)-Malate + Quinone <=> Oxaloacetate + Hydroquinone (R00361, EC 1.1.5.4). Catalysed by malate dehydrogenase (quinone): mqo (GBC03_13275).

Galacturonate degradation, bacteria, galacturonate => pyruvate + glyceraldehyde-3P (module M00631, complete in this genome):
(1) D-Galacturonate <=> D-Tagaturonate (R01983, EC 5.3.1.12). Catalysed by glucuronate isomerase: uxaC (GBC03_17780), uxaC (GBC03_27630).
(2) D-Tagaturonate <=> D-Altronate. D-Altronate + NAD+ <=> D-Tagaturonate + NADH + H+ (R02555, EC 1.1.1.58). Catalysed by tagaturonate reductase: GBC03_17620.
(3) D-Altronate <=> 2-Dehydro-3-deoxy-D-gluconate. D-Altronate <=> 2-Dehydro-3-deoxy-D-gluconate + H2O (R01540, EC 4.2.1.7). Catalysed by altronate hydrolase: GBC03_27625.
(4) 2-Dehydro-3-deoxy-D-gluconate <=> 2-Dehydro-3-deoxy-6-phospho-D-gluconate. ATP + 2-Dehydro-3-deoxy-D-gluconate <=> ADP + 2-Dehydro-3-deoxy-6-phospho-D-gluconate (R01541, EC 2.7.1.45). Catalysed by 2-dehydro-3-deoxygluconokinase: GBC03_03265, GBC03_03440.
(5) 2-Dehydro-3-deoxy-6-phospho-D-gluconate <=> Pyruvate + D-Glyceraldehyde 3-phosphate. 2-Dehydro-3-deoxy-6-phospho-D-gluconate <=> D-Glyceraldehyde 3-phosphate + Pyruvate (R05605, EC 4.1.2.14). Catalysed by 2-dehydro-3-deoxyphosphogluconate aldolase / (4S)-4-hydroxy-2-oxoglutarate aldolase: eda (GBC03_15505), eda (GBC03_20245); 2-dehydro-3-deoxy-phosphogluconate aldolase: GBC03_04045.

Assimilatory sulfate reduction, sulfate => H2S (module M00176, complete in this genome):
(1) Sulfate <=> Adenylyl sulfate. ATP + Sulfate <=> Diphosphate + Adenylyl sulfate (R00529, EC 2.7.7.4). Catalysed by sulfate adenylyltransferase subunit 1: cysN (GBC03_09775); sulfate adenylyltransferase subunit 2: cysD (GBC03_09770).
(2) Adenylyl sulfate <=> 3'-Phosphoadenylyl sulfate. ATP + Adenylyl sulfate <=> ADP + 3'-Phosphoadenylyl sulfate (R00509, EC 2.7.1.25). Catalysed by adenylylsulfate kinase: cysC (GBC03_09780).
(3) 3'-Phosphoadenylyl sulfate <=> Sulfite. Thioredoxin + 3'-Phosphoadenylyl sulfate <=> Thioredoxin disulfide + Sulfite + Adenosine 3',5'-bisphosphate (R02021, EC 1.8.4.8). Catalysed by phosphoadenosine phosphosulfate reductase: cysH (GBC03_09755).
(4) Sulfite <=> Hydrogen sulfide. Hydrogen sulfide + 3 NADP+ + 3 H2O <=> Sulfite + 3 NADPH + 3 H+ (R00858, EC 1.8.1.2). Catalysed by sulfite reductase (NADPH) flavoprotein alpha-component: cysJ (GBC03_09745); sulfite reductase (NADPH) hemoprotein beta-component: cysI (GBC03_09750).

Dissimilatory nitrate reduction, nitrate => ammonia (module M00530, complete in this genome):
(1) Nitrate => Nitrite. Nitrite + Acceptor + H2O <=> Nitrate + Reduced acceptor (R00798, EC 1.7.99.-). Catalysed by nitrate reductase / nitrite oxidoreductase, alpha subunit: GBC03_16220, GBC03_17265; nitrate reductase / nitrite oxidoreductase, beta subunit: narH (GBC03_16225), narH (GBC03_17260); nitrate reductase gamma subunit: narI (GBC03_16235), narI (GBC03_17250); nitrate reductase (cytochrome): napA (GBC03_13295); nitrate reductase (cytochrome), electron transfer subunit: napB (GBC03_13310). Alternatively: Nitrate + Hydroquinone <=> Nitrite + Quinone + H2O (R09497, EC 1.7.5.1). Catalysed by nitrate reductase / nitrite oxidoreductase, alpha subunit: GBC03_16220, GBC03_17265; nitrate reductase / nitrite oxidoreductase, beta subunit: narH; nitrate reductase gamma subunit: narI. Alternatively: 2 Ferrocytochrome + Nitrate <=> 2 Ferricytochrome + Nitrite + H2O (R03071, EC 1.9.6.1). Catalysed by nitrate reductase (cytochrome): napA.
(2) Nitrite <=> Ammonia. Ammonia + 3 NAD+ + 2 H2O <=> Nitrite + 3 NADH + 3 H+ (R00787, EC 1.7.1.15). Catalysed by nitrite reductase (NADH) large subunit: nirB (GBC03_02530); nitrite reductase (NADH) small subunit: nirD (GBC03_02535). Alternatively: Ammonia + 2 H2O + 6 Ferricytochrome c <=> Nitrite + 6 Ferrocytochrome c + 6 H+ (R05712, EC 1.7.2.2). Catalysed by nitrite reductase (cytochrome c-552): nrfA (GBC03_06725).

Catechol ortho-cleavage, catechol => 3-oxoadipate (module M00568, complete in this genome):
(1) Catechol <=> cis,cis-Muconate. Catechol + Oxygen <=> cis,cis-Muconate (R00817, EC 1.13.11.1). Catalysed by catechol 1,2-dioxygenase: catA (GBC03_17295).
(2) cis,cis-Muconate <=> (S)-5-Oxo-2,5-dihydrofuran-2-acetate (R06989, EC 5.5.1.1). Catalysed by muconate cycloisomerase: GBC03_17285.
(3) (S)-5-Oxo-2,5-dihydrofuran-2-acetate <=> 2-Oxo-2,3-dihydrofuran-5-acetate (R06990, EC 5.3.3.4). Catalysed by muconolactone D-isomerase: catC (GBC03_17290).
(4) 2-Oxo-2,3-dihydrofuran-5-acetate <=> 3-Oxoadipate. 2-Oxo-2,3-dihydrofuran-5-acetate + H2O <=> 3-Oxoadipate (R02991, EC 3.1.1.24). Catalysed by 3-oxoadipate enol-lactonase: pcaD (GBC03_16740).

Phosphate acetyltransferase-acetate kinase pathway, acetyl-CoA => acetate (module M00579, complete in this genome):
(1) Acetyl-CoA <=> Acetyl phosphate. Acetyl-CoA + Orthophosphate <=> CoA + Acetyl phosphate (R00230, EC 2.3.1.8). Catalysed by phosphate acetyltransferase: GBC03_12865.
(2) Acetyl phosphate <=> Acetate. ATP + Acetate <=> ADP + Acetyl phosphate (R00315, EC 2.7.2.1). Catalysed by acetate kinase: GBC03_12870.

Reductive pentose phosphate cycle (Calvin cycle) (module M00165, partly present):
(1) CO2 + D-Ribulose 1,5-bisphosphate <=> 3-Phospho-D-glycerate. Reaction R00024. No gene is listed for this step.
(2) 3-Phospho-D-glycerate <=> 3-Phospho-D-glyceroyl phosphate. ATP + 3-Phospho-D-glycerate <=> ADP + 3-Phospho-D-glyceroyl phosphate (R01512, EC 2.7.2.3). Catalysed by phosphoglycerate kinase: GBC03_25970.
(3) 3-Phospho-D-glyceroyl phosphate <=> D-Glyceraldehyde 3-phosphate. D-Glyceraldehyde 3-phosphate + Orthophosphate + NAD+ <=> 3-Phospho-D-glyceroyl phosphate + NADH + H+ (R01061, EC 1.2.1.12). Catalysed by glyceraldehyde 3-phosphate dehydrogenase (phosphorylating): gap (GBC03_16000), gap (GBC03_16905), gapA (GBC03_18990).
(4) D-Glyceraldehyde 3-phosphate <=> Glycerone phosphate (R01015, EC 5.3.1.1). Catalysed by triosephosphate isomerase (TIM): tpiA (GBC03_05760).
(5) D-Glyceraldehyde 3-phosphate + Glycerone phosphate <=> D-Fructose 1,6-bisphosphate. D-Fructose 1,6-bisphosphate <=> Glycerone phosphate + D-Glyceraldehyde 3-phosphate (R01068, EC 4.1.2.13). Catalysed by fructose-bisphosphate aldolase, class II: GBC03_05370, fba (GBC03_23965), fbaA (GBC03_25965); fructose-bisphosphate aldolase, class I: fbaB (GBC03_13830).
(6) D-Fructose 1,6-bisphosphate <=> D-Fructose 6-phosphate. D-Fructose 1,6-bisphosphate + H2O <=> D-Fructose 6-phosphate + Orthophosphate (R00762, EC 3.1.3.11). Catalysed by fructose-1,6-bisphosphatase II: glpX (GBC03_05780), GBC03_26015; fructose-1,6-bisphosphatase I: GBC03_07600.
(7) D-Fructose 6-phosphate + D-Glyceraldehyde 3-phosphate <=> D-Erythrose 4-phosphate + D-Xylulose 5-phosphate. Reaction R01067 (tkt, GBC03_12850, GBC03_12855, GBC03_21010, GBC03_21015, GBC03_23025, GBC03_23030), as in step 8 of module M00004.
(8) D-Erythrose 4-phosphate + Glycerone phosphate <=> Sedoheptulose 1,7-bisphosphate. Sedoheptulose 1,7-bisphosphate <=> Glycerone phosphate + D-Erythrose 4-phosphate (R01829, EC 4.1.2.13). Catalysed by fructose-bisphosphate aldolase, class II: GBC03_05370, fba, fbaA; fructose-bisphosphate aldolase, class I: fbaB.
(9) From the product of step 7: D-Erythrose 4-phosphate + D-Fructose 6-phosphate <=> Sedoheptulose 7-phosphate + D-Glyceraldehyde 3-phosphate. Reaction R08575 (tal), as in step 7 of module M00004.
(10) From the product of step 8: Sedoheptulose 1,7-bisphosphate <=> Sedoheptulose 7-phosphate. Reaction R01845. No gene is listed for this step.
(11) Sedoheptulose 7-phosphate + D-Glyceraldehyde 3-phosphate <=> D-Ribose 5-phosphate + D-Xylulose 5-phosphate. Reaction R01641 (tkt, GBC03_12850, GBC03_12855, GBC03_21010, GBC03_21015, GBC03_23025, GBC03_23030), as in step 6 of module M00004.
(12) D-Ribose 5-phosphate <=> D-Ribulose 5-phosphate. Reaction R01056 (rpiA, rpiB), as in step 5 of module M00004.
(13) From the product of step 11: D-Xylulose 5-phosphate <=> D-Ribulose 5-phosphate. Reaction R01529 (GBC03_02560, GBC03_08045), as in step 4 of module M00004.
(14) D-Ribulose 5-phosphate <=> D-Ribulose 1,5-bisphosphate. ATP + D-Ribulose 5-phosphate <=> ADP + D-Ribulose 1,5-bisphosphate (R01523, EC 2.7.1.19). Catalysed by phosphoribulokinase: GBC03_02475.

Reductive citrate cycle (Arnon-Buchanan cycle) (module M00173, partly present):
(1) Acetyl-CoA <=> Pyruvate. 2 Reduced ferredoxin + Acetyl-CoA + CO2 + 2 H+ <=> 2 Oxidized ferredoxin + Pyruvate + CoA (R01196, EC 1.2.7.1). Catalysed by pyruvate-ferredoxin/flavodoxin oxidoreductase: nifJ (GBC03_16805). Alternatively: Pyruvate + CoA + Oxidized flavodoxin <=> Acetyl-CoA + CO2 + Reduced flavodoxin (R10866, EC 1.2.8.1). Catalysed by pyruvate-ferredoxin/flavodoxin oxidoreductase: nifJ.
(2) Pyruvate <=> Phosphoenolpyruvate. ATP + Pyruvate + H2O <=> AMP + Phosphoenolpyruvate + Orthophosphate (R00199, EC 2.7.9.2). Catalysed by pyruvate, water dikinase: ppsA (GBC03_18570).
(3) Phosphoenolpyruvate <=> Oxaloacetate. Orthophosphate + Oxaloacetate <=> H2O + Phosphoenolpyruvate + CO2 (R00345, EC 4.1.1.31). Catalysed by phosphoenolpyruvate carboxylase: GBC03_05950.
(4) Oxaloacetate <=> (S)-Malate. Reaction R00342 (mdh), as in step 8 of module M00982.
(5) (S)-Malate <=> Fumarate. Reaction R01082 (fumD, GBC03_06940, GBC03_17990, GBC03_22010, fumC, GBC03_26010), as in step 7 of module M00982.
(6) Fumarate <=> Succinate. Reaction R02164 (sdhA, sdhB, sdhC, sdhD, frdA, GBC03_07250, frdC, frdD), as in step 6 of module M00982.
(7) Succinate <=> Succinyl-CoA. ATP + Succinate + CoA <=> ADP + Orthophosphate + Succinyl-CoA (R00405, EC 6.2.1.5). Catalysed by succinyl-CoA synthetase alpha subunit: sucD (GBC03_22355); succinyl-CoA synthetase beta subunit: sucC (GBC03_22360).
(8) Succinyl-CoA <=> 2-Oxoglutarate. Reaction R01197. No gene is listed for this step.
(9) 2-Oxoglutarate <=> Isocitrate. Isocitrate + NADP+ <=> 2-Oxoglutarate + CO2 + NADPH + H+ (R00267, EC 1.1.1.42). Catalysed by isocitrate dehydrogenase: GBC03_19135.
(10) Isocitrate <=> cis-Aconitate. Isocitrate <=> cis-Aconitate + H2O (R01900, EC 4.2.1.3). Catalysed by aconitate hydratase: acnA; aconitate hydratase 2 / 2-methylisocitrate dehydratase: acnB.
(11) cis-Aconitate <=> Citrate. Citrate <=> cis-Aconitate + H2O (R01325, EC 4.2.1.3). Catalysed by aconitate hydratase: acnA; aconitate hydratase 2 / 2-methylisocitrate dehydratase: acnB.
(12) Citrate <=> (3S)-Citryl-CoA. Reaction R01322. No gene is listed for this step.
(13) (3S)-Citryl-CoA <=> Oxaloacetate + Acetyl-CoA. Reaction R00354. No gene is listed for this step.

Methylaspartate cycle (module M00740, partly present):
(1) Oxaloacetate + Acetyl-CoA <=> Citrate. Citrate + CoA <=> Acetyl-CoA + H2O + Oxaloacetate (R00351, EC 2.3.3.1, 2.3.3.5). Catalysed by citrate synthase: GBC03_22395; 2-methylcitrate synthase: prpC.
(2) Citrate <=> cis-Aconitate. Reaction R01325 (acnA, acnB), as in step 11 of module M00173.
(3) cis-Aconitate <=> Isocitrate. Reaction R01900 (acnA, acnB), as in step 10 of module M00173.
(4) Isocitrate <=> Oxalosuccinate. Isocitrate + NADP+ <=> Oxalosuccinate + NADPH + H+ (R01899, EC 1.1.1.42). Catalysed by isocitrate dehydrogenase: GBC03_19135.
(5) Oxalosuccinate <=> 2-Oxoglutarate. Oxalosuccinate <=> 2-Oxoglutarate + CO2 (R00268, EC 1.1.1.42). Catalysed by isocitrate dehydrogenase: GBC03_19135.
(6) 2-Oxoglutarate <=> L-Glutamate. L-Glutamate + NADP+ + H2O <=> 2-Oxoglutarate + Ammonia + NADPH + H+ (R00248, EC 1.4.1.13, 1.4.1.4). Catalysed by glutamate dehydrogenase (NADP+): GBC03_18850; glutamate synthase (NADPH) large chain: gltB (GBC03_28285); glutamate synthase (NADPH) small chain: GBC03_28290.
(7) L-Glutamate <=> L-threo-3-Methylaspartate. L-threo-3-Methylaspartate <=> L-Glutamate (R00262, EC 5.4.99.1). Catalysed by methylaspartate mutase sigma subunit: GBC03_21970; methylaspartate mutase epsilon subunit: GBC03_21980.
(8) L-threo-3-Methylaspartate <=> Mesaconate. L-threo-3-Methylaspartate <=> Mesaconate + Ammonia (R03696, EC 4.3.1.2). Catalysed by methylaspartate ammonia-lyase: GBC03_21985.
(9) Mesaconate <=> 2-Methylfumaryl-CoA. Reaction R10904. No gene is listed for this step.
(10) 2-Methylfumaryl-CoA <=> L-erythro-3-Methylmalyl-CoA. Reaction R05076. No gene is listed for this step.
(11) L-erythro-3-Methylmalyl-CoA <=> Glyoxylate. Reaction R00934. No gene is listed for this step.
(12) Glyoxylate + Acetyl-CoA <=> L-Malyl-CoA. Reaction R00473. No gene is listed for this step.
(13) L-Malyl-CoA <=> (S)-Malate. Reaction R10612. No gene is listed for this step.
(14) (S)-Malate <=> Oxaloacetate. Reaction R00342 (mdh), as in step 8 of module M00982.

Lysine degradation, bacteria, L-lysine => glutarate => succinate/acetyl-CoA (module M00957, partly present):
(1) L-Lysine <=> 5-Aminopentanamide. Reaction R00449. No gene is listed for this step.
(2) 5-Aminopentanamide <=> 5-Aminopentanoate. Reaction R02273. No gene is listed for this step.
(3) 5-Aminopentanoate <=> 5-Oxopentanoate. Reaction R02274 (gabT), as in step 4 of module M00956.
(4) 5-Oxopentanoate <=> Glutarate. Reaction R02401 (gabD, GBC03_28395), as in step 5 of module M00956.
(5) Glutarate + 2-Oxoglutarate <=> (S)-2-Hydroxyglutarate + Succinate. Reaction R12216 (csiD), as in step 6 of module M00956.
(6) (S)-2-Hydroxyglutarate <=> 2-Oxoglutarate. Reaction R12217 (lhgO), as in step 7 of module M00956.
(7) From the product of step 4: Glutarate <=> Glutaryl-CoA. Reaction R13035. No gene is listed for this step.
(8) Glutaryl-CoA <=> Crotonoyl-CoA. Reaction R02488. No gene is listed for this step.
(9) Crotonoyl-CoA <=> (S)-3-Hydroxybutanoyl-CoA. (S)-3-Hydroxybutanoyl-CoA <=> Crotonoyl-CoA + H2O (R03026, EC 4.2.1.17). Catalysed by 3-hydroxyacyl-CoA dehydrogenase / enoyl-CoA hydratase / 3-hydroxybutyryl-CoA epimerase: fadJ (GBC03_12650); 3-hydroxyacyl-CoA dehydrogenase / enoyl-CoA hydratase / 3-hydroxybutyryl-CoA epimerase / enoyl-CoA isomerase: fadB (GBC03_05055).
(10) (S)-3-Hydroxybutanoyl-CoA <=> Acetoacetyl-CoA. (S)-3-Hydroxybutanoyl-CoA + NAD+ <=> Acetoacetyl-CoA + NADH + H+ (R01975, EC 1.1.1.35). Catalysed by 3-hydroxyacyl-CoA dehydrogenase / enoyl-CoA hydratase / 3-hydroxybutyryl-CoA epimerase: fadJ; 3-hydroxyacyl-CoA dehydrogenase / enoyl-CoA hydratase / 3-hydroxybutyryl-CoA epimerase / enoyl-CoA isomerase: fadB.
(11) Acetoacetyl-CoA <=> Acetyl-CoA. 2 Acetyl-CoA <=> CoA + Acetoacetyl-CoA (R00238, EC 2.3.1.16, 2.3.1.9). Catalysed by acetyl-CoA C-acetyltransferase: GBC03_02750, GBC03_09370, GBC03_13195; acetyl-CoA acyltransferase: fadA (GBC03_05050), fadI (GBC03_12645).

Ascorbate degradation, ascorbate => D-xylulose-5P (module M00550, partly present):
(1) Ascorbate <=> L-Ascorbate 6-phosphate. Protein N(pi)-phospho-L-histidine + Ascorbate <=> Protein histidine + L-Ascorbate 6-phosphate (R07671, EC 2.7.1.194). Catalysed by ascorbate PTS system EIIA or EIIAB component: GBC03_05380, GBC03_12835, GBC03_21020, GBC03_23945; ascorbate PTS system EIIB component: GBC03_05360, GBC03_12840, GBC03_21000, GBC03_23950; ascorbate PTS system EIIC component: GBC03_05365, GBC03_12845, GBC03_21005, GBC03_23955.
(2) L-Ascorbate 6-phosphate <=> 3-Dehydro-L-gulonate 6-phosphate. Reaction R07677. No gene is listed for this step.
(3) 3-Dehydro-L-gulonate 6-phosphate <=> L-Xylulose 5-phosphate. Reaction R07125. No gene is listed for this step.
(4) L-Xylulose 5-phosphate <=> L-Ribulose 5-phosphate. L-Ribulose 5-phosphate <=> L-Xylulose 5-phosphate (R03244, EC 5.1.3.22). Catalysed by L-ribulose-5-phosphate 3-epimerase: GBC03_06005.
